One subsystem of B. burgdorferi B31 (pjgwynne/iBB151), a genome-scale metabolic model of an organism or community that the file does not name: 3 reactions and 2 genes.
The model file names no subsystems; reactions are grouped by the subsystem or pathway that their identifiers have in BiGG, VMH, KEGG or MetaCyc, so a group may be only a fragment of its pathway.

reaction | equation | compartment | EC | gene rule | PMID
NADP-dependent methylene tetrahydrofolate dehydrogenase;NADP+-dependent methylenetetrahydrofolate dehydrogenase;NADP-dependent methylenetetrahydrofolate dehydrogenase;5,10-methylenetetrahydrofolate:NADP+ oxidoreductase | METHYLENE-THF-GLU-N + NADP+ ⇌ 5-10-METHENYL-THF-GLU-N + NADPH | cytosol | 1.5.1.5 | BB_0026 | -
methenyl tetrahydrofolate cyclohydrolase;methenyltetrahydrofolate cyclohydrolase;5,10-methenyltetrahydrofolate 5-hydrolase (decyclizing);5,10-methenyl-tetrahydropteroyl-[gamma-Glu] 5-hydrolase (decyclizing) | H2O + 5-10-METHENYL-THF-GLU-N ⇌ FORMYL-THF-GLU-N + H+ | cytosol | 3.5.4.9 | BB_0026 | -
10-formyltetrahydrofolate:L-methionyl-tRNAfMet N-formyltransferase | FORMYL-THF-GLU-N + Charged-MET-tRNAs → N-formyl-L-methionyl-tRNAfmet + H+ + 5,6,7,8-Tetrahydrofolate | cytosol | 2.1.2.9 | BB_0064 | -

Genes: BB_0026, BB_0064

Subsystem: One carbon pool by folate